One subsystem of Generated by homology with MetaCyc database (JunGeng/Microbiota-D3), a genome-scale metabolic model of Bifidobacterium catenulatum DSM 16992 = JCM 1194 = LMG 11043: 9 reactions and 8 genes.

reaction | equation | compartment | EC | gene rule | PMID
2,3-bisphosphoglycerate-dependent phosphoglycerate mutase | 2-phospho-D-glycerate <-> 3-phospho-D-glycerate | system | 5.4.2.11 | BBCT_RS01880 [WP_003835576.1] | -
phosphoglycerate kinase;3-phosphoglycerate kinase | ATP + 3-phospho-D-glycerate <-> ADP + 3-phospho-D-glyceroyl-phosphate | system | 2.7.2.3 | tpiA [WP_003834806.1] or BBCT_RS04760 [WP_003834807.1] | -
glyceraldehyde-3-phosphate dehydrogenase;NAD-dependent glyceraldehyde-3-phosphate dehydrogenase;NAD+-dependent glyceraldehyde-3-phosphate dehydrogenase;glyceraldehyde 3-phosphate dehydrogenase | D-glyceraldehyde 3-phosphate + NAD+ + phosphate <-> 3-phospho-D-glyceroyl-phosphate + NADH + H+ | system | 1.2.1.12 | gap [WP_003834362.1] | -
fructose-1,6-bisphosphatase;fructose 1,6-bisphosphatase;fructose-1,6-biphosphate phosphatase | beta-D-fructose 1,6-bisphosphate + H2O -> beta-D-fructofuranose 6-phosphate + phosphate | system | 3.1.3.11 | WP_003835885.1 | -
phosphohexose isomerase;phosphoglucose isomerase;glucose-6-phosphate isomerase;Glucose-6-phosphate isomerase;glucose 6-phosphate isomerase | D-glucose-6-phosphate <-> beta-D-fructofuranose 6-phosphate | system | 5.3.1.9 | pgi [WP_003836153.1] | -
fructose-bisphosphate aldolase;fructose-1,6-bisphosphate aldolase;D-fructose-1,6-bisphosphate D-glyceraldehyde-3-phosphate-lyase (glycerone-phosphate-forming);fructose bisphosphate aldolase;D-fructose 1,6-bisphosphate aldolase | beta-D-fructose 1,6-bisphosphate <-> glycerone phosphate + D-glyceraldehyde 3-phosphate | system | 4.1.2.13 | fbaA [WP_033512850.1] | -
triose phosphate isomerase;D-glyceraldehyde-3-phosphate aldose-ketose-isomerase;triosephosphate isomerase;triose-phosphate isomerase | D-glyceraldehyde 3-phosphate <-> glycerone phosphate | system | 5.3.1.1 | tpiA [WP_003834806.1] or BBCT_RS04760 [WP_003834807.1] | -
enolase;phosphoglycerate enolase;phosphopyruvate hydratase | 2-phospho-D-glycerate <-> phosphoenolpyruvate + H2O | system | 4.2.1.11 | eno [WP_003835282.1] | -
glucose-6-phosphatase;glucose-6-phosphate phosphatase | D-glucose-6-phosphate + H2O -> D-Glucose + phosphate | system | 3.1.3.58, 3.1.3.9 | WP_003835885.1 | -

Genes: BBCT_RS01880, gap, WP_003835885.1, fbaA, eno, tpiA, BBCT_RS04760, pgi

Subsystem: gluconeogenesis III